One subsystem of Path2Models BMID000000141694, a genome-scale metabolic model of Methanoplanus petrolearius (strain DSM 11571 / OCM 486 / SEBR 4847): 14 reactions and 18 genes.
The model assigns no subsystems; reactions are grouped by the KEGG pathway of their KEGG reaction, so a group may be only a fragment of its pathway. Arrows are two-way because the pipeline did not curate directions.

1. L-aspartate:NADP+ oxidoreductase (deaminating), EC 1.4.1.21
   H(+) + H(+) + Iminoaspartate + NADPH ⇌ L-aspartate(1-) + NADP(+)  (intracellular)
   Genes: nadX

2. L-aspartate:NAD+ oxidoreductase (deaminating), EC 1.4.1.21
   H(+) + H(+) + NADH(2-) + Iminoaspartate ⇌ L-aspartate(1-) + NAD(+)  (intracellular)
   Genes: nadX

3. L-aspartate:oxygen oxidoreductase, EC 1.4.3.16
   H(+) + hydrogen peroxide + Iminoaspartate ⇌ dioxygen + L-aspartate(1-)  (intracellular)
   Genes: nadX or MetaCyc_GHOF_2705_MONOMER

4. Deamido-NAD+:L-glutamine amido-ligase (AMP-forming), EC 6.3.1.5, 6.3.5.1
   H2O + ATP + deamido-NAD(2-) + L-glutamine zwitterion ⇌ H(+) + diphosphate(3-) + AMP + NAD(+) + L-glutamate  (intracellular)
   Genes: MPET_RS06910 or MPET_RS13090

5. deamido-NAD+:ammonia ligase (AMP-forming), EC 6.3.1.5, 6.3.5.1
   H(+) + diphosphate(3-) + AMP + NAD(+) ⇌ NH4(+) + ATP + deamido-NAD(2-)  (intracellular)
   Genes: MPET_RS13090 or MPET_RS06910 or MetaCyc_GHOF_1392_MONOMER or MetaCyc_GHOF_2650_MONOMER

6. ATP:nicotinamide-nucleotide adenylyltransferase, EC 2.7.7.1, 2.7.7.18
   H(+) + nicotinate beta-D-ribonucleotide + ATP ⇌ diphosphate(3-) + deamido-NAD(2-)  (intracellular)
   Genes: MPET_RS11960

7. Nicotinate-nucleotide:pyrophosphate phosphoribosyltransferase (carboxylating), EC 2.4.2.19
   2 H(+) + 5-phosphoribosyl diphosphate + quinolinate(2-) ⇌ diphosphate(3-) + CO(2) + nicotinate beta-D-ribonucleotide  (intracellular)
   Genes: nadC or MetaCyc_GHOF_845_MONOMER or MetaCyc_GHOF_2770_MONOMER

8. Nicotinate D-ribonucleotide phosphohydrolase, EC 3.1.3.5
   nicotinate beta-D-ribonucleotide + H2O ⇌ beta-D-ribosylnicotinate + phosphate  (intracellular)
   Genes: surE

9. Nicotinate D-ribonucleotide:diphosphate phosphoribosyltransferase, EC 2.4.2.11
   H(+) + nicotinate + 5-phosphoribosyl diphosphate ⇌ diphosphate(3-) + nicotinate beta-D-ribonucleotide  (intracellular)
   Genes: MPET_RS04210

10. ATP:nicotinamide-nucleotide adenylyltransferase, EC 2.7.7.1, 2.7.7.18
   H(+) + ATP + beta-nicotinamide D-ribonucleotide ⇌ diphosphate(3-) + NAD(+)  (intracellular)
   Genes: MPET_RS11960 or MetaCyc_GHOF_2426_MONOMER

11. ATP:NAD+ 2'-phosphotransferase, EC 2.7.1.23
   H(+) + NADP(+) + ADP ⇌ ATP + NAD(+)  (intracellular)
   Genes: MPET_RS06315 or MetaCyc_GHOF_1272_MONOMER

12. NADPH:NAD+ oxidoreductase, EC 1.6.1.1, 1.6.1.2
   NADPH + NAD(+) ⇌ NADH(2-) + NADP(+)  (intracellular)
   Genes: MPET_RS06315

13. glycerone phosphate:iminosuccinate alkyltransferase (cyclizing), EC 2.5.1.72
   Iminoaspartate + glycerone phosphate ⇌ 2 H2O + quinolinate(2-) + phosphate  (intracellular)
   Genes: nadA or MetaCyc_GHOF_2769_MONOMER

14. Nicotinamide ribonucleotide phosphohydrolase, EC 3.1.3.5
   H2O + beta-nicotinamide D-ribonucleotide ⇌ beta-nicotinamide D-riboside + phosphate  (intracellular)
   Genes: surE or MetaCyc_GHOF_1084_MONOMER

Subsystem: Nicotinate and nicotinamide metabolism